Cardiolipin Biosynthesis CL(8:0/12:0/12:0/25:0) (SMP0304892)

Organism: Mus musculus
Category: Metabolite Pathway / Metabolic

Description:
Cardiolipin (CL) is an important component of the inner mitochondrial membrane where it constitutes about 20% of the total lipid composition. It is essential for the optimal function of numerous enzymes that are involved in mitochondrial energy metabolism (Wikipedia). Cardiolipin biosynthesis occurs mainly in the mitochondria, but there also exists an alternative synthesis route for CDP-diacylglycerol that takes place in the endoplasmic reticulum. This second route may supplement this pathway. All membrane-localized enzymes are coloured dark green in the image. First, dihydroxyacetone phosphate (or glycerone phosphate) from glycolysis is used by the cytosolic enzyme glycerol-3-phosphate dehydrogenase [NAD(+)] to synthesize sn-glycerol 3-phosphate. Second, the mitochondrial outer membrane enzyme glycerol-3-phosphate acyltransferase esterifies an acyl-group to the sn-1 position of sn-glycerol 3-phosphate to form 1-acyl-sn-glycerol 3-phosphate (lysophosphatidic acid or LPA). Third, the enzyme 1-acyl-sn-glycerol-3-phosphate acyltransferase converts LPA into phosphatidic acid (PA or 1,2-diacyl-sn-glycerol 3-phosphate) by esterifying an acyl-group to the sn-2 position of the glycerol backbone. PA is then transferred to the inner mitochondrial membrane to continue cardiolipin synthesis. Fourth, magnesium-dependent phosphatidate cytidylyltransferase catalyzes the conversion of PA into CDP-diacylglycerol. Fifth, CDP-diacylglycerol--glycerol-3-phosphate 3-phosphatidyltransferase synthesizes phosphatidylglycerophosphate (PGP). Sixth, phosphatidylglycerophosphatase and protein-tyrosine phosphatase dephosphorylates PGP to form phosphatidylglycerol (PG). Last, cardiolipin synthase catalyzes the synthesis of cardiolipin by transferring a phosphatidyl group from a second CDP-diacylglycerol to PG. It requires a divalent metal cation cofactor.

Reactions among these elements:
1. Dihydroxyacetone phosphate + NADH => Glycerol 3-phosphate + NAD; catalyst: Glycerol-3-phosphate dehydrogenase [NAD(+)], cytoplasmic (Gpd1)
2. Octanoyl-CoA + Glycerol 3-phosphate => Coenzyme A + LysoPA(8:0/0:0); catalyst: Glycerol-3-phosphate acyltransferase (Gpam)
3. LysoPA(8:0/0:0) + Lauroyl-CoA => Coenzyme A + PA(8:0/12:0); catalyst: 1-Acyl-sn-glycerol-3-phosphate acyltransferase epsilon

Proteins:
Glycerol-3-phosphate dehydrogenase [NAD(+)], cytoplasmic (Gpd1, P13707); Glycerol-3-phosphate dehydrogenase [NAD(+)], cytoplasmic (Gpd1, Q5DTS5); 1-Acyl-sn-glycerol-3-phosphate acyltransferase epsilon (Agpat5, Q9D1E8); 1-acyl-sn-glycerol-3-phosphate acyltransferase epsilon (Agpat5, Q8CGN6); Phosphatidate cytidylyltransferase 2 (Cds2, Q99L43); Phosphatidate cytidylyltransferase 2 (Cds2, Q6NSU1); CDP-diacylglycerol--glycerol-3-phosphate 3-phosphatidyltransferase, mitochondrial (Pgs1, Q8BHF7); CDP-diacylglycerol--glycerol-3-phosphate 3-phosphatidyltransferase, mitochondrial (Pgs1, Q8R4R7); Phosphatidylglycerophosphatase and protein-tyrosine phosphatase 1 (Ptpmt1, Q66GT5); Phosphatidylglycerophosphatase and protein-tyrosine phosphatase 1 (Ptpmt1, Q9D622); Glycerol-3-phosphate acyltransferase; Cardiolipin synthase

Genes in the diagram:
Gpam, Crls1

Metabolites:
Coenzyme A; Cytidine monophosphate; Cytidine triphosphate; Dihydroxyacetone phosphate; Glycerol 3-phosphate; Hydrogen Ion; Lauroyl-CoA; LysoPA(8:0/0:0); NAD; NADH; Octanoyl-CoA; PA(8:0/12:0); PG(16:0/16:0); Phosphate; Pyrophosphate; Water

References:
PMID 3027100, PMID 3755721, PMID 3015943, PMID 1721057, PMID 16682971, PMID 16141072